Vitamin B2 metabolism in Acinetobacter sp ATCC 27244
Subsystem of AGORA2 Acinetobacter sp ATCC 27244, a genome-scale metabolic model of Acinetobacter sp ATCC 27244, version 2.01. It holds 11 reactions and 11 genes.

reaction | equation | compartment | EC | gene rule | PMID
3,4-Dihydroxy-2-butanone-4-phosphate synthase | D-ribulose 5-phosphate(2-) -> 3,4-dihydroxy-2-butanone 4-phosphate + Formate + H+ | cytosol | 4.1.99.12 | (HMPREF0023_RS10795 or HMPREF0023_RS03245) and (HMPREF0023_RS10795 or HMPREF0023_RS08235) | -
riboflavin synthase | 4-(1-D-Ribitylamino)-5-aminouracil + 3,4-dihydroxy-2-butanone 4-phosphate -> 6,7-Dimethyl-8-(1-D-ribityl)lumazine + 2 H2O + phosphate | cytosol | 2.5.1.9 | HMPREF0023_RS10790 | -
riboflavin synthase | 2 6,7-Dimethyl-8-(1-D-ribityl)lumazine -> 4-(1-D-Ribitylamino)-5-aminouracil + Riboflavin | cytosol | 2.5.1.9 | HMPREF0023_RS12190 | -
Riboflavin Kinase | ATP + Riboflavin -> ADP + FMN + H+ | cytosol | 2.7.1.26 | HMPREF0023_RS14950 and HMPREF0023_RS14950 | -
FMN Adenylyltransferase | ATP + FMN + H+ -> FAD + Diphosphate | cytosol | 2.7.7.2 | HMPREF0023_RS14950 and HMPREF0023_RS14950 | -
FMN reductase | FMN + H+ + NADH -> Reduced FMN + NAD+ | cytosol | 1.5.1.29 | HMPREF0023_RS11220 | -
Ferroxidase | 4 Fe2+ + 4 H+ + O2 -> 4 Fe3+ + 2 H2O | cytosol | 1.16.3.1 | HMPREF0023_RS00780 | -
GTP cyclohydrolase II | GTP + 3 H2O -> 2,5-Diamino-6-hydroxy-4-(5-phosphoribosylamino)-pyrimidine + Formate + 2 H+ + Diphosphate | cytosol | 3.5.4.25 | HMPREF0023_RS03245 or HMPREF0023_RS10795 | -
diaminohydroxyphosphoribosylaminopyrimidine deaminase | 2,5-Diamino-6-hydroxy-4-(5-phosphoribosylamino)-pyrimidine + H2O + H+ -> 5-Amino-6-(5-phosphoribosylamino)uracil + Ammonium | cytosol | 3.5.4.26 | HMPREF0023_RS12175 and HMPREF0023_RS12175 | -
5-amino-6-(5-phosphoribosylamino)uracil reductase | 5-Amino-6-(5-phosphoribosylamino)uracil + H+ + NADPH -> 5-Amino-6-(5-phosphoribitylamino)uracil + NADP+ | cytosol | 1.1.1.193 | HMPREF0023_RS12175 | -
GTP diphosphokinase | ATP + GTP -> AMP + Guanosine 3-diphosphate 5-triphosphate + H+ | cytosol | 2.7.6.5 | HMPREF0023_RS11470 or HMPREF0023_RS02885 | -

Genes: HMPREF0023_RS12175, HMPREF0023_RS10795, HMPREF0023_RS03245, HMPREF0023_RS08235, HMPREF0023_RS00780, HMPREF0023_RS14950, HMPREF0023_RS11220, HMPREF0023_RS11470, HMPREF0023_RS02885, HMPREF0023_RS10790, HMPREF0023_RS12190